Pyrimidine metabolism in an organism or community that the file does not name
Subsystem of Human Metabolic Reaction (HMR) 2.0 Database (SysBioChalmers/LiverCellMetabolismSimulation), a genome-scale metabolic model of an organism or community that the file does not name. It holds 4 reactions.

- ATP + UDP <=> ADP + UTP in the cytosol. HMR_4006 (EC 2.7.4.6), no gene assigned.
- ATP + glutamine + H2O + UTP => ADP + CTP + glutamate + Pi in the cytosol. HMR_4194 (EC 6.3.4.2), no gene assigned.
- H+ + NADPH + oxidized thioredoxin => NADP+ + thioredoxin in the cytosol. HMR_3931 (EC 1.8.1.9), no gene assigned.
- aspartate [cytosol] + 2 ATP [cytosol] + glutamine [cytosol] + H+ [cytosol] + HCO3- [cytosol] + PRPP [cytosol] + ubiquinone [mitochondrion] => 2 ADP [cytosol] + CO2 [cytosol] + glutamate [cytosol] + 2 Pi [cytosol] + PPi [cytosol] + ubiquinol [mitochondrion] + UMP [cytosol]. HMR_4034 (EC 6.3.5.5), no gene assigned.